One subsystem of AGORA2 Staphylococcus aureus subsp aureus 21209, a genome-scale metabolic model of Staphylococcus aureus subsp aureus 21209, version 2.01: 18 reactions and 3 genes.

reaction | equation | compartment | EC | gene rule | PMID
Hydrolysis of L-alanyl-L-aspartate | L-alanyl-L-aspartate + H2O ⇌ L-alanine + L-aspartate | cytosol | 3.4.11.23 | SA21209_RS16170 or SA21209_RS11445 or SA21209_RS07015 | -
Hydrolysis of L-alanyl-L-glutamine | L-alanyl-L-glutamine + H2O ⇌ L-alanine + L-glutamine | cytosol | 3.4.11.23 | SA21209_RS16170 or SA21209_RS11445 or SA21209_RS07015 | -
Hydrolysis of L-alanyl-L-glutamate | L-alanyl-L-glutamate + H2O ⇌ L-alanine + L-glutamate | cytosol | 3.4.11.23 | SA21209_RS16170 or SA21209_RS11445 or SA21209_RS07015 | -
Hydrolysis of L-alanylglycine | L-alanylglycine + H2O ⇌ L-alanine + Glycine | cytosol | 3.4.11.23 | SA21209_RS16170 or SA21209_RS11445 or SA21209_RS07015 | -
Hydrolysis of L-alanyl-L-histidine | L-alanyl-L-histidine + H2O ⇌ L-alanine + L-histidine | cytosol | 3.4.11.23 | SA21209_RS16170 or SA21209_RS11445 or SA21209_RS07015 | -
Hydrolysis of L-alanyl-L-leucine | L-alanyl-L-leucine + H2O ⇌ L-alanine + L-leucine | cytosol | 3.4.11.23 | SA21209_RS16170 or SA21209_RS11445 or SA21209_RS07015 | -
Hydrolysis of L-alanyl-L-threonine | L-alanyl-L-threonine + H2O ⇌ L-alanine + L-threonine | cytosol | 3.4.11.23 | SA21209_RS16170 or SA21209_RS11445 or SA21209_RS07015 | -
Hydrolysis of L-methionyl-L-alanine | H2O + L-methionyl-L-alanine ⇌ L-alanine + L-methionine | cytosol | 3.4.11.23 | SA21209_RS16170 or SA21209_RS11445 or SA21209_RS07015 | -
Hydrolysis of Glycyl-L-methionine | Glycyl-L-methionine + H2O ⇌ Glycine + L-methionine | cytosol | 3.4.11.23 | SA21209_RS16170 or SA21209_RS11445 or SA21209_RS07015 | -
Hydrolysis of Glycyl-L-asparagine | Glycyl-L-asparagine + H2O ⇌ L-asparagine + Glycine | cytosol | 3.4.11.23 | SA21209_RS16170 or SA21209_RS11445 or SA21209_RS07015 | -
Hydrolysis of Glycyl-L-aspartate | Glycyl-L-aspartate + H2O ⇌ L-aspartate + Glycine | cytosol | 3.4.11.23 | SA21209_RS16170 or SA21209_RS11445 or SA21209_RS07015 | -
Hydrolysis of Glycyl-L-glutamine | Glycyl-L-glutamine + H2O ⇌ L-glutamine + Glycine | cytosol | 3.4.11.23 | SA21209_RS16170 or SA21209_RS11445 or SA21209_RS07015 | -
Hydrolysis of Glycyl-L-glutamate | Glycyl-L-glutamate + H2O ⇌ L-glutamate + Glycine | cytosol | 3.4.11.23 | SA21209_RS16170 or SA21209_RS11445 or SA21209_RS07015 | -
Hydrolysis of Glycylleucine | Glycylleucine + H2O ⇌ Glycine + L-leucine | cytosol | 3.4.11.2 | SA21209_RS16170 or SA21209_RS11445 or SA21209_RS07015 | -
Hydrolysis of Glycylphenylalanine | Glycylphenylalanine + H2O ⇌ Glycine + L-phenylalanine | cytosol | 3.4.11.2 | SA21209_RS16170 or SA21209_RS11445 or SA21209_RS07015 | -
Hydrolysis of Prolylglycine | Glycylproline + H2O ⇌ Glycine + L-proline | cytosol | 3.4.13.18 | SA21209_RS16170 or SA21209_RS11445 or SA21209_RS07015 | -
Hydrolysis of Glycyl-L-tyrosine | Glycyl-L-tyrosine + H2O ⇌ Glycine + L-tyrosine | cytosol | 3.4.11.23 | SA21209_RS16170 or SA21209_RS11445 or SA21209_RS07015 | -
Gly-Cys aminopeptidase | Gly-Cys + H2O → L-cysteine + Glycine | cytosol | - | SA21209_RS16170 or SA21209_RS11445 or SA21209_RS07015 | -

Genes: SA21209_RS16170, SA21209_RS11445, SA21209_RS07015

Subsystem: Peptide metabolism